One subsystem of KBase model GCF_000418365.1, a genome-scale metabolic model of Corynebacterium terpenotabidum Y-11: 3 reactions and 7 genes.
The model file names no subsystems; reactions are grouped by the subsystem or pathway that their identifiers have in BiGG, VMH, KEGG or MetaCyc, so a group may be only a fragment of its pathway.

reaction | equation | compartment | EC | gene rule | PMID
L-cysteinylglycine dipeptidase | H2O + Cys-Gly <=> Glycine + L-Cysteine | cytosol | 3.4.11.1, 3.4.11.2, 3.4.11.23 | (A606_RS06975 and A606_RS09740) or (A606_RS04585 and A606_RS07790) or A606_RS06110 or A606_RS03530 | -
glutathione gamma-glutamylaminopeptidase | L-Glutamate + Cys-Gly => H2O + GSH | cytosol | 2.3.2.2, 3.4.19.13 | - | -
Glutathione:hydrogen-peroxide oxidoreductase | H2O2 + 2 GSH => 2 H2O + Oxidized glutathione | cytosol | 1.11.1.9 | A606_RS11965 | -

Subsystem: Glutathione metabolism